Pathway: Homologous recombination - Citrobacter sp. LUTT5
KEGG pathway citr03440
Organism: Citrobacter sp. LUTT5 (Prokaryotes > Bacteria > Enterobacteria > Citrobacter)
The steps and any description are KEGG's general ones. This genome's genes are matched to them by orthology.
Only part of this genome's gene assignments is listed here.
Class: Genetic Information Processing > Replication and repair

Homologous recombination (HR) is essential for the accurate repair of DNA double-strand breaks (DSBs), potentially lethal lesions. HR takes place in the late S-G2 phase of the cell cycle and involves the generation of a single-stranded region of DNA, followed by strand invasion, formation of a Holliday junction, DNA synthesis using the intact strand as a template, branch migration and resolution. It is investigated that RecA/Rad51 family proteins play a central role. The breast cancer susceptibility protein Brca2 and the RecQ helicase BLM (Bloom syndrome mutated) are tumor suppressors that maintain genome integrity, at least in part, through HR.

Genes:
- pnp (GUC46_02675): polyribonucleotide nucleotidyltransferase [K00962; EC 2.7.7.8]
- ruvC (GUC46_10050): crossover junction endodeoxyribonuclease RuvC [K01159; EC 3.1.21.10]
- dnaB (GUC46_22155): replicative DNA helicase [K02314; EC 5.6.2.3]
- dnaC (GUC46_20515): DNA replication protein DnaC [K02315]
- dnaG (GUC46_03195): DNA primase [K02316; EC 2.7.7.101]
- dnaT (GUC46_20510): DNA replication protein DnaT [K02317]
- polA (GUC46_23185): DNA polymerase I [K02335; EC 2.7.7.7]
- dnaE (GUC46_19305): DNA polymerase III subunit alpha [K02337; EC 2.7.7.7]
- dnaN (GUC46_00010): DNA polymerase III subunit beta [K02338; EC 2.7.7.7]
- holA (GUC46_16665): DNA polymerase III subunit delta [K02340; EC 2.7.7.7]
- holB (GUC46_14580): DNA polymerase III subunit delta' [K02341; EC 2.7.7.7]
- dnaQ (GUC46_19150): DNA polymerase III subunit epsilon [K02342; EC 2.7.7.7]
- holD (GUC46_20440): DNA polymerase III subunit psi [K02344; EC 2.7.7.7]
- priB (GUC46_21405): primosomal replication protein N [K02686]
- topB (GUC46_13855): DNA topoisomerase III [K03169; EC 5.6.2.1]
- sbcC (GUC46_17910): DNA repair protein SbcC/Rad50 [K03546]
- sbcD (GUC46_17905): DNA repair protein SbcD/Mre11 [K03547]
- ruvB (GUC46_10060): holliday junction DNA helicase RuvB [K03551; EC 5.6.2.4]
- recA (GUC46_05175): recombination protein RecA [K03553]
- recX (GUC46_05180): regulatory protein [K03565]
- recD (GUC46_04565): exodeoxyribonuclease V alpha subunit [K03581; EC 3.1.11.5]
- recB (GUC46_04560): exodeoxyribonuclease V beta subunit [K03582; EC 3.1.11.5]
- recC (GUC46_04550): exodeoxyribonuclease V gamma subunit [K03583; EC 3.1.11.5]
- recO (GUC46_06205): DNA repair protein RecO (recombination protein O) [K03584]
- recF (GUC46_00015): DNA replication and repair protein RecF [K03629]
- recN (GUC46_05955): DNA repair protein RecN (Recombination protein N) [K03631]
- recQ (GUC46_23390): ATP-dependent DNA helicase RecQ [K03654; EC 5.6.2.4]
- recG (GUC46_00415): ATP-dependent DNA helicase RecG [K03655; EC 5.6.2.4]
- uvrD (GUC46_23415): ATP-dependent DNA helicase UvrD/PcrA/SRS2 [K03657; EC 5.6.2.4]
- priA (GUC46_22840): primosomal protein N' (replication factor Y) (superfamily II helicase) [K04066; EC 5.6.2.4]
- priC (GUC46_17480): primosomal replication protein N'' [K04067]
- recJ (GUC46_04225): single-stranded-DNA-specific exonuclease [K07462; EC 3.1.-.-]
